Lysine biosynthesis - Corynebacterium pseudotuberculosis CS_10
KEGG pathway cpsu00300
Organism: Corynebacterium pseudotuberculosis CS_10 (Prokaryotes > Bacteria > Actinomycetota > Corynebacterium)
Derived from the reference map by orthology, which does not show that the pathway is active here.
Class: Metabolism > Amino acid metabolism

[Lysine biosynthesis, succinyl-DAP pathway, aspartate => lysine (module M00016, complete in this genome)]
(1) L-Aspartate => 4-Phospho-L-aspartate. ATP + L-Aspartate <=> ADP + 4-Phospho-L-aspartate (R00480, EC 2.7.2.4). Catalysed by aspartate kinase: CPTB_00833.
(2) 4-Phospho-L-aspartate => L-Aspartate 4-semialdehyde. L-Aspartate 4-semialdehyde + Orthophosphate + NADP+ <=> 4-Phospho-L-aspartate + NADPH + H+ (R02291, EC 1.2.1.11). Catalysed by aspartate-semialdehyde dehydrogenase: CPTB_00830.
(3) L-Aspartate 4-semialdehyde => (2S,4S)-4-Hydroxy-2,3,4,5-tetrahydrodipicolinate. L-Aspartate 4-semialdehyde + Pyruvate <=> (2S,4S)-4-Hydroxy-2,3,4,5-tetrahydrodipicolinate + H2O (R10147, EC 4.3.3.7). Catalysed by 4-hydroxy-tetrahydrodipicolinate synthase: CPTB_01052, CPTB_01520, CPTB_01919.
(4) (2S,4S)-4-Hydroxy-2,3,4,5-tetrahydrodipicolinate => 2,3,4,5-Tetrahydrodipicolinate. 2,3,4,5-Tetrahydrodipicolinate + NAD+ + H2O <=> (2S,4S)-4-Hydroxy-2,3,4,5-tetrahydrodipicolinate + NADH + H+ (R04198, EC 1.17.1.8). Catalysed by 4-hydroxy-tetrahydrodipicolinate reductase: CPTB_01916. Alternatively: 2,3,4,5-Tetrahydrodipicolinate + NADP+ + H2O <=> (2S,4S)-4-Hydroxy-2,3,4,5-tetrahydrodipicolinate + NADPH + H+ (R04199, EC 1.17.1.8). Catalysed by 4-hydroxy-tetrahydrodipicolinate reductase: CPTB_01916.
(5) 2,3,4,5-Tetrahydrodipicolinate => N-Succinyl-2-L-amino-6-oxoheptanedioate. Succinyl-CoA + 2,3,4,5-Tetrahydrodipicolinate + H2O <=> CoA + N-Succinyl-2-L-amino-6-oxoheptanedioate (R04365, EC 2.3.1.117). Catalysed by 2,3,4,5-tetrahydropyridine-2,6-dicarboxylate N-succinyltransferase: CPTB_00199, CPTB_00201.
(6) N-Succinyl-2-L-amino-6-oxoheptanedioate <=> N-Succinyl-LL-2,6-diaminoheptanedioate. N-Succinyl-LL-2,6-diaminoheptanedioate + 2-Oxoglutarate <=> N-Succinyl-2-L-amino-6-oxoheptanedioate + L-Glutamate (R04475, EC 2.6.1.17). Catalysed by acetylornithine/N-succinyldiaminopimelate aminotransferase: CPTB_00014; N-succinyldiaminopimelate aminotransferase: CPTB_00394.
(7) N-Succinyl-LL-2,6-diaminoheptanedioate => LL-2,6-Diaminoheptanedioate. N-Succinyl-LL-2,6-diaminoheptanedioate + H2O <=> Succinate + LL-2,6-Diaminoheptanedioate (R02734, EC 3.5.1.18). Catalysed by succinyl-diaminopimelate desuccinylase: CPTB_00198.
(8) LL-2,6-Diaminoheptanedioate <=> meso-2,6-Diaminoheptanedioate (R02735, EC 5.1.1.7). Catalysed by diaminopimelate epimerase: CPTB_01943.
(9) meso-2,6-Diaminoheptanedioate => L-Lysine. meso-2,6-Diaminoheptanedioate <=> L-Lysine + CO2 (R00451, EC 4.1.1.20). Catalysed by diaminopimelate decarboxylase: CPTB_00144, CPTB_00361.

[Further reactions]
meso-2,6-Diaminoheptanedioate => UDP-N-acetylmuramoyl-L-alanyl-gamma-D-glutamyl-meso-2,6-diaminopimelate. ATP + UDP-N-acetylmuramoyl-L-alanyl-D-glutamate + meso-2,6-Diaminoheptanedioate <=> ADP + Orthophosphate + UDP-N-acetylmuramoyl-L-alanyl-gamma-D-glutamyl-meso-2,6-diaminopimelate (R02788, EC 6.3.2.13). Catalysed by UDP-N-acetylmuramoyl-L-alanyl-D-glutamate--2,6-diaminopimelate ligase: CPTB_01777.
UDP-N-acetylmuramoyl-L-alanyl-gamma-D-glutamyl-meso-2,6-diaminopimelate => UDP-N-acetylmuramoyl-L-alanyl-D-glutamyl-6-carboxy-L-lysyl-D-alanyl-D-alanine. ATP + UDP-N-acetylmuramoyl-L-alanyl-gamma-D-glutamyl-meso-2,6-diaminopimelate + D-Alanyl-D-alanine <=> ADP + Orthophosphate + UDP-N-acetylmuramoyl-L-alanyl-D-glutamyl-6-carboxy-L-lysyl-D-alanyl-D-alanine (R04617, EC 6.3.2.10). Catalysed by UDP-N-acetylmuramoyl-tripeptide--D-alanyl-D-alanine ligase: CPTB_01778.
L-Homoserine <=> L-Aspartate 4-semialdehyde. L-Homoserine + NAD+ <=> L-Aspartate 4-semialdehyde + NADH + H+ (R01773, EC 1.1.1.3). Catalysed by homoserine dehydrogenase: CPTB_00143.
L-Homoserine <=> L-Aspartate 4-semialdehyde. L-Homoserine + NADP+ <=> L-Aspartate 4-semialdehyde + NADPH + H+ (R01775, EC 1.1.1.3). Catalysed by homoserine dehydrogenase: CPTB_00143.

[Modules complete in this genome]
Lysine biosynthesis, succinyl-DAP pathway, aspartate => lysine (M00016)
